One subsystem of Gut microbiome atlas model msp_0478, a genome-scale metabolic model of [Clostridium] phoceensis (metagenomic species pangenome msp_0478): 7 reactions.
The model file names no subsystems; reactions are grouped by the subsystem or pathway that their identifiers have in BiGG, VMH, KEGG or MetaCyc, so a group may be only a fragment of its pathway.

- ATP + D-Glucose → ADP + D-glucose-6-phosphate in the cytosol. ATP:D-glucose 6-phosphotransferase (EC 2.7.1.1, 2.7.1.2), no gene assigned.
- NADH + H+ + 2-Inosose → NAD + L-Inositol in the cytosol. myo-Inositol:NAD+ 2-oxidoreductase (EC 1.1.1.18), no gene assigned.
- H2O + Inositol 3-phosphate → Phosphate + H+ + L-Inositol in the cytosol. 1D-myo-Inositol 3-phosphate phosphahydrolase (EC 3.1.3.25), no gene assigned.
- Glucose-1-phosphate + TTP ⇌ PPi + dTDPglucose in the cytosol. dTTP:alpha-D-glucose-1-phosphate thymidylyltransferase (EC 2.7.7.24, 2.7.7.33), no gene assigned.
- dTDPglucose → H2O + dTDP-4-oxo-6-deoxy-D-glucose in the cytosol. dTDPglucose 4,6-hydro-lyase (EC 4.2.1.46), no gene assigned.
- dTDP-4-oxo-6-deoxy-D-glucose ⇌ dTDP-4-oxo-L-rhamnose in the cytosol. dTDP-4-dehydro-6-deoxy-D-glucose 3,5-epimerase (EC 5.1.3.13), no gene assigned.
- NADPH + H+ + dTDP-4-oxo-L-rhamnose → NADP + dTDP-rhamnose in the cytosol. dTDP-6-deoxy-L-mannose:NADP+ 4-oxidoreductase (EC 1.1.1.133), no gene assigned.

Subsystem: Streptomycin biosynthesis